One subsystem of Arabidopsis (sysbiolux/ISB705MetabolicNetworkModeling), a genome-scale metabolic model of Arabidopsis thaliana: 19 reactions and 17 genes.
The model file names no subsystems; reactions are grouped by the subsystem or pathway that their identifiers have in BiGG, VMH, KEGG or MetaCyc, so a group may be only a fragment of its pathway.

reaction | equation | compartment | EC | gene rule | PMID
Trichloroethanol:NAD+ oxidoreductase | H+ + NADH + Chloral hydrate <=> H2O + NAD+ + Trichloroethanol | cytoplasm | - | AT1G22430 or AT1G22440 or AT5G42250 or HOT5 | -
(1R)-hydroxy-(2R)-glutathionyl-1,2-dihydronaphthalene | Glutathione + (1R,2S)-Naphthalene 1,2-oxide <=> (1R)-Hydroxy-(2R)-glutathionyl-1,2-dihydronaphthalene | cytoplasm | - | GSTF7 or GSTF5 or GSTF4 or AT1G65820 or GSTF3 or GSTU6 or GSTU4 or GSTU2 or GSTU1 or GSTF9 or GSTF8 or GSTF11 or GSTU27 | -
(1R)-glutathionyl-(2R)-hydroxy-1,2-dihydronaphthalene | Glutathione + (1S,2R)-Naphthalene 1,2-oxide <=> (1R)-Glutathionyl-(2R)-hydroxy-1,2-dihydronaphthalene | cytoplasm | - | GSTF7 or GSTF5 or GSTF4 or AT1G65820 or GSTF3 or GSTU6 or GSTU4 or GSTU2 or GSTU1 or GSTF9 or GSTF8 or GSTF11 or GSTU27 | -
(1S)-hydroxy-(2S)-glutathionyl-1,2-dihydronaphthalene | Glutathione + (1S,2R)-Naphthalene 1,2-oxide <=> (1S)-Hydroxy-(2S)-glutathionyl-1,2-dihydronaphthalene | cytoplasm | - | GSTF7 or GSTF5 or GSTF4 or AT1G65820 or GSTF3 or GSTU6 or GSTU4 or GSTU2 or GSTU1 or GSTF9 or GSTF8 or GSTF11 or GSTU27 | -
1-nitro-7-hydroxy-8-glutathionyl-7,8-dihydronaphthalene | Glutathione + 1-Nitronaphthalene-7,8-oxide <=> 1-Nitro-7-hydroxy-8-glutathionyl-7,8-dihydronaphthalene | cytoplasm | - | GSTF7 or GSTF5 or GSTF4 or AT1G65820 or GSTF3 or GSTU6 or GSTU4 or GSTU2 or GSTU1 or GSTF9 or GSTF8 or GSTF11 or GSTU27 | -
1-nitro-7-glutathionyl-8-hydroxy-7,8-dihydronaphthalene | Glutathione + 1-Nitronaphthalene-7,8-oxide <=> 1-Nitro-7-glutathionyl-8-hydroxy-7,8-dihydronaphthalene | cytoplasm | - | GSTF7 or GSTF5 or GSTF4 or AT1G65820 or GSTF3 or GSTU6 or GSTU4 or GSTU2 or GSTU1 or GSTF9 or GSTF8 or GSTF11 or GSTU27 | -
1-nitro-5-hydroxy-6-glutathionyl-5,6-dihydronaphthalene | Glutathione + 1-Nitronaphthalene-5,6-oxide <=> 1-Nitro-5-hydroxy-6-glutathionyl-5,6-dihydronaphthalene | cytoplasm | - | GSTF7 or GSTF5 or GSTF4 or AT1G65820 or GSTF3 or GSTU6 or GSTU4 or GSTU2 or GSTU1 or GSTF9 or GSTF8 or GSTF11 or GSTU27 | -
1-nitro-5-glutathionyl-6-hydroxy-5,6-dihydronaphthalene | Glutathione + 1-Nitronaphthalene-5,6-oxide <=> 1-Nitro-5-glutathionyl-6-hydroxy-5,6-dihydronaphthalene | cytoplasm | - | GSTF7 or GSTF5 or GSTF4 or AT1G65820 or GSTF3 or GSTU6 or GSTU4 or GSTU2 or GSTU1 or GSTF9 or GSTF8 or GSTF11 or GSTU27 | -
3,4-dihydro-3-hydroxy-4-S-glutathionyl bromobenzene | Glutathione + Bromobenzene-3,4-oxide <=> 3,4-Dihydro-3-hydroxy-4-S-glutathionyl bromobenzene | cytoplasm | - | GSTF7 or GSTF5 or GSTF4 or AT1G65820 or GSTF3 or GSTU6 or GSTU4 or GSTU2 or GSTU1 or GSTF9 or GSTF8 or GSTF11 or GSTU27 | -
2,3-dihydro-2-S-glutathionyl-3-hydroxy bromobenzene | Glutathione + Bromobenzene-2,3-oxide <=> 2,3-Dihydro-2-S-glutathionyl-3-hydroxy bromobenzene | cytoplasm | - | GSTF7 or GSTF5 or GSTF4 or AT1G65820 or GSTF3 or GSTU6 or GSTU4 or GSTU2 or GSTU1 or GSTF9 or GSTF8 or GSTF11 or GSTU27 | -
4,5-dihydro-4-hydroxy-5-S-glutathionyl-benzo[a]pyrene | Glutathione + Benzo[a]pyrene-4,5-oxide <=> 4,5-Dihydro-4-hydroxy-5-S-glutathionyl-benzo[a]pyrene | cytoplasm | - | GSTF7 or GSTF5 or GSTF4 or AT1G65820 or GSTF3 or GSTU6 or GSTU4 or GSTU2 or GSTU1 or GSTF9 or GSTF8 or GSTF11 or GSTU27 | -
7,8-dihydro-7-hydroxy-8-S-glutathionyl-benzo[a]pyrene hydrolase | Glutathione + Benzo[a]pyrene-7,8-diol <=> H2O + 7,8-Dihydro-7-hydroxy-8-S-glutathionyl-benzo[a]pyrene | cytoplasm | - | GSTF7 or GSTF5 or GSTF4 or AT1G65820 or GSTF3 or GSTU6 or GSTU4 or GSTU2 or GSTU1 or GSTF9 or GSTF8 or GSTF11 or GSTU27 | -
S-(2,2-dichloro-1-hydroxy)ethyl-glutathione | Glutathione + 2,2-Dichloroacetaldehyde <=> S-(2,2-Dichloro-1-hydroxy)ethyl glutathione | cytoplasm | - | GSTF7 or GSTF5 or GSTF4 or AT1G65820 or GSTF3 or GSTU6 or GSTU4 or GSTU2 or GSTU1 or GSTF9 or GSTF8 or GSTF11 or GSTU27 | -
1,1-dichloroethylene-epoxide:glutathione | Glutathione + 1,1-Dichloroethylene epoxide <=> H+ + 2-(S-Glutathionyl)acetyl chloride + Hydrochloric acid | cytoplasm | - | GSTF7 or GSTF5 or GSTF4 or AT1G65820 or GSTF3 or GSTU6 or GSTU4 or GSTU2 or GSTU1 or GSTF9 or GSTF8 or GSTF11 or GSTU27 | -
chloroacetyl-chloride:glutathione S-chloroacetyltransferase | Glutathione + Chloroacetyl chloride <=> H+ + Hydrochloric acid + S-(2-Chloroacetyl)glutathione | cytoplasm | - | GSTF7 or GSTF5 or GSTF4 or AT1G65820 or GSTF3 or GSTU6 or GSTU4 or GSTU2 or GSTU1 or GSTF9 or GSTF8 or GSTF11 or GSTU27 | -
2-(S-glutathionyl)acetyl-chloride:glutathione | H+ + Hydrochloric acid + 2-(S-Glutathionyl)acetyl glutathione <=> Glutathione + 2-(S-Glutathionyl)acetyl chloride | cytoplasm | - | GSTF7 or GSTF5 or GSTF4 or AT1G65820 or GSTF3 or GSTU6 or GSTU4 or GSTU2 or GSTU1 or GSTF9 or GSTF8 or GSTF11 or GSTU27 | -
trichloroethene:glutathione S-(1,2-dichlorovinyl)transferase | Glutathione + Trichloroethene <=> H+ + Hydrochloric acid + S-(1,2-Dichlorovinyl)glutathione | cytoplasm | - | GSTF7 or GSTF5 or GSTF4 or AT1G65820 or GSTF3 or GSTU6 or GSTU4 or GSTU2 or GSTU1 or GSTF9 or GSTF8 or GSTF11 or GSTU27 | -
1,2-dibromoethane:glutathione ethylenetransferase | Glutathione + 1,2-Dibromoethane <=> H+ + Glutathione episulfonium ion + 2 Hydrobromic acid | cytoplasm | - | GSTF7 or GSTF5 or GSTF4 or AT1G65820 or GSTF3 or GSTU6 or GSTU4 or GSTU2 or GSTU1 or GSTF9 or GSTF8 or GSTF11 or GSTU27 | -
2-bromoacetaldehyde:glutathione S-(formylmethyl)transferase | Glutathione + 2-Bromoacetaldehyde <=> H+ + Hydrobromic acid + S-(Formylmethyl)glutathione | cytoplasm | - | GSTF7 or GSTF5 or GSTF4 or AT1G65820 or GSTF3 or GSTU6 or GSTU4 or GSTU2 or GSTU1 or GSTF9 or GSTF8 or GSTF11 or GSTU27 | -

Subsystem: Metabolism of xenobiotics by cytochrome P450